One subsystem of Lactobacillus agilis strain UMNLA7 (Tjmoutinho/Lactobacillus), a genome-scale metabolic model of Ligilactobacillus agilis: 18 reactions and 5 genes.
The model file names no subsystems; reactions are grouped by the subsystem or pathway that their identifiers have in BiGG, VMH, KEGG or MetaCyc, so a group may be only a fragment of its pathway.

1. Dodecanoyl-[acyl-carrier protein]:malonyl-CoA C-acyltransferase(decarboxylating, oxoacyl- and enoyl-reducing), EC 1.3.1.9, 2.3.1.86
   NADH + 2 H+ + (2E)-Dodecenoyl-[acp] → NAD + Dodecanoyl-ACP  (cytosol)
   Genes: 1601_._6_._peg_._12

2. dodecanoyl-[acyl-carrier-protein]:malonyl-[acyl-carrier-protein] C-acyltransferase (decarboxylating), EC 2.3.1.179, 2.3.1.180, 2.3.1.41
   Dodecanoyl-ACP + Malonyl-acyl-carrierprotein- → CO2 + 3-oxotetradecanoyl-acp + ACP  (cytosol)
   Genes: (1601_._6_._peg_._1470 or 1601_._6_._peg_._2) and 1601_._6_._peg_._6

3. [Acyl-carrier-protein] acetyltransferase
   CoA + H+ + hexadecanoyl-acp ⇌ Palmitoyl-CoA + ACP  (cytosol)
   Genes: 1601_._6_._peg_._4

4. Malonyl-CoA:[acyl-carrier-protein] S-malonyltransferase, EC 2.3.1.39, 2.3.1.85, 2.3.1.86
   H+ + Malonyl-CoA + ACP ⇌ CoA + Malonyl-acyl-carrierprotein-  (cytosol)
   Genes: 1601_._6_._peg_._4

5. butyryl-[acyl-carrier protein]:malonyl-[acyl-carrier-protein] C-acyltransferase (decarboxylating), EC 2.3.1.179, 2.3.1.180, 2.3.1.41
   Butyryl-ACP + Malonyl-acyl-carrierprotein- → CO2 + 3-Oxohexanoyl-[acp] + ACP  (cytosol)
   Genes: (1601_._6_._peg_._1470 or 1601_._6_._peg_._2) and 1601_._6_._peg_._6

6. acetyl-CoA:[acyl-carrier-protein] S-acetyltransferase, EC 2.3.1.179, 2.3.1.180, 2.3.1.38
   Acetyl-CoA + ACP ⇌ CoA + Acetyl-ACP  (cytosol)
   Genes: (1601_._6_._peg_._1470 or 1601_._6_._peg_._2) and 1601_._6_._peg_._6

7. Acyl-[acyl-carrier-protein]:malonyl-[acyl-carrier-protein] C-acyltransferase (decarboxylating), EC 2.3.1.179, 2.3.1.180, 2.3.1.41
   Malonyl-acyl-carrierprotein- + Acetyl-ACP → CO2 + Acetoacetyl-ACP + ACP  (cytosol)
   Genes: (1601_._6_._peg_._1470 or 1601_._6_._peg_._2) and 1601_._6_._peg_._6

8. hexanoyl-[acyl-carrier protein]:malonyl-[acyl-carrier-protein] C-acyltransferase (decarboxylating), EC 2.3.1.179, 2.3.1.180, 2.3.1.41
   H+ + Hexanoyl-ACP + Malonyl-acyl-carrierprotein- → CO2 + 3-oxooctanoyl-acp + ACP  (cytosol)
   Genes: (1601_._6_._peg_._1470 or 1601_._6_._peg_._2) and 1601_._6_._peg_._6

9. Decanoyl-[acyl-carrier protein]:malonyl-[acyl-carrier-protein] C-acyltransferase (decarboxylating), EC 2.3.1.179, 2.3.1.180, 2.3.1.41
   Decanoyl-ACP + Malonyl-acyl-carrierprotein- → CO2 + 3-oxododecanoyl-acp + ACP  (cytosol)
   Genes: (1601_._6_._peg_._1470 or 1601_._6_._peg_._2) and 1601_._6_._peg_._6

10. Tetradecanoyl-[acyl-carrier protein]:malonyl-[acyl-carrier-protein] C-acyltransferase (decarboxylating), EC 2.3.1.179, 2.3.1.180, 2.3.1.41
   Myristoyl-ACP + Malonyl-acyl-carrierprotein- → CO2 + 3-oxohexadecanoyl-acp + ACP  (cytosol)
   Genes: (1601_._6_._peg_._1470 or 1601_._6_._peg_._2) and 1601_._6_._peg_._6

11. Octanoyl-[acyl-carrier protein]:malonyl-[acyl-carrier-protein] C-acyltransferase (decarboxylating), EC 2.3.1.179, 2.3.1.180, 2.3.1.41
   Octanoyl-ACP + Malonyl-acyl-carrierprotein- → CO2 + 3-oxodecanoyl-acp + ACP  (cytosol)
   Genes: (1601_._6_._peg_._1470 or 1601_._6_._peg_._2) and 1601_._6_._peg_._6

12. Decanoyl-[acyl-carrier protein]:malonyl-CoA C-acyltransferase(decarboxylating, oxoacyl- and enoyl-reducing), EC 1.3.1.9, 2.3.1.86
   NADH + 2 H+ + (2E)-Decenoyl-[acp] → NAD + Decanoyl-ACP  (cytosol)
   Genes: 1601_._6_._peg_._12

13. Butyryl-[acyl-carrier protein]:malonyl-CoA C-acyltransferase(decarboxylating, oxoacyl- and enoyl-reducing), EC 1.3.1.9, 2.3.1.86
   NADH + 2 H+ + But-2-enoyl-[acyl-carrier protein] → NAD + Butyryl-ACP  (cytosol)
   Genes: 1601_._6_._peg_._12

14. rxn07579, EC 1.3.1.-, 1.3.1.9
   NADH + H+ + (2E)-Octadecenoyl-[acp] ⇌ NAD + Stearoyl-[acyl-carrier protein]  (cytosol)
   Genes: 1601_._6_._peg_._12

15. Octanoyl-[acyl-carrier protein]:malonyl-CoA C-acyltransferase(decarboxylating, oxoacyl- and enoyl-reducing), EC 1.3.1.9, 2.3.1.86
   NADH + H+ + (2E)-Octenoyl-[acp] → NAD + Octanoyl-ACP  (cytosol)
   Genes: 1601_._6_._peg_._12

16. Hexadecanoyl-[acyl-carrier protein]:malonyl-CoA C-acyltransferase(decarboxylating, oxoacyl- and enoyl-reducing), EC 1.3.1.9, 2.3.1.86
   NADH + H+ + (2E)-Hexadecenoyl-[acp] → NAD + hexadecanoyl-acp  (cytosol)
   Genes: 1601_._6_._peg_._12

17. Tetradecanoyl-[acyl-carrier protein]:malonyl-CoA C-acyltransferase(decarboxylating, oxoacyl- and enoyl-reducing), EC 1.3.1.9, 2.3.1.86
   NADH + 2 H+ + (2E)-Tetradecenoyl-[acp] → NAD + Myristoyl-ACP  (cytosol)
   Genes: 1601_._6_._peg_._12

18. Hexanoyl-[acyl-carrier protein]:malonyl-CoA C-acyltransferase(decarboxylating, oxoacyl- and enoyl-reducing), EC 1.3.1.9, 2.3.1.86
   NADH + H+ + (2E)-Hexenoyl-[acp] → NAD + Hexanoyl-ACP  (cytosol)
   Genes: 1601_._6_._peg_._12

Genes: 1601_._6_._peg_._1470, 1601_._6_._peg_._2, 1601_._6_._peg_._6, 1601_._6_._peg_._12, 1601_._6_._peg_._4

Subsystem: Fatty acid biosynthesis